One subsystem of SRR9275484.asm1 (Gibbons-Lab/2021_microbiome_course_data), a genome-scale metabolic model of an organism or community that the file does not name: 5 reactions and 6 genes.
The model file names no subsystems; reactions are grouped by the subsystem or pathway that their identifiers have in BiGG, VMH, KEGG or MetaCyc, so a group may be only a fragment of its pathway.

1. Malic enzyme (NAD), EC 1.1.1.38, 1.1.1.39
   L-Malate + NAD+ -> CO2 + NADH + Pyruvate  (cytosol)
   Genes: k141_47_22

2. Malic enzyme (NADP), EC 1.1.1.40
   L-Malate + NADP+ -> CO2 + NADPH + Pyruvate  (cytosol)
   Genes: k141_47_22

3. Inorganic diphosphatase, EC 3.6.1.1
   H2O + Diphosphate -> H+ + 2 Phosphate  (cytosol)
   Genes: k141_26_38 or k141_54_21 or k141_82_91 or k141_98_65

4. Inorganic triphosphatase, EC 3.6.1.25
   H2O + Inorganic triphosphate -> H+ + Phosphate + Diphosphate  (cytosol)
   Genes: k141_26_38 or k141_98_65

5. Phosphoenolpyruvate carboxykinase, EC 4.1.1.49
   ATP + Oxaloacetate -> ADP + CO2 + Phosphoenolpyruvate  (cytosol)
   Genes: k141_73_196

Genes: k141_47_22, k141_26_38, k141_54_21, k141_82_91, k141_98_65, k141_73_196

Subsystem: Anaplerotic Reactions